A KEGG organism pathway
Organism: Anaerococcus sp. AH8042_DFU013_CI05 (Prokaryotes > Bacteria > other Bacillota > Anaerococcus)
Derived from the reference map by orthology, which does not show that the pathway is active here.
Only part of this genome's gene assignments is listed here.

[Reactions]
* Hydrogen sulfide => L-Cysteine. O-Acetyl-L-serine + Hydrogen sulfide <=> L-Cysteine + Acetate (R00897, EC 2.5.1.47). Catalysed by cysteine synthase: cysK (ACKRLN_00485).

Name of this pathway: Sulfur cycle - Anaerococcus sp. AH8042_DFU013_CI05
KEGG pathway anz01320
Class: Pathway map

[Modules complete in this genome]
* Cysteine biosynthesis, serine => cysteine (M00021)
